Cardiolipin Biosynthesis CL(14:1(9Z)/15:0/20:1(11Z)/23:1(9Z)) (PW010810)

Organism: Saccharomyces cerevisiae S288C
Source: YMDB

Reactions of these enzymes among the pathway's metabolites
1. PA(14:1(9Z)/15:0) + Hydrogen Ion + Cytidine triphosphate => Pyrophosphate + CDP-DG(14:1(9Z)/15:0); enzyme: Phosphatidate cytidylyltransferase (CDS1), Phosphatidate cytidylyltransferase, mitochondrial (TAM41)
2. CDP-DG(14:1(9Z)/15:0) + Glycerol 3-phosphate => PGP(16:0/16:0) + Hydrogen Ion + Cytidine monophosphate; enzyme: CDP-diacylglycerol--glycerol-3-phosphate 3-phosphatidyltransferase (PGS1)
3. PGP(16:0/16:0) + water => phosphate + PG(16:0/16:0); enzyme: Phosphatidylglycerophosphatase GEP4, mitochondrial (GEP4)
4. PG(16:0/16:0) + CDP-DG(20:1(11Z)/23:1(9Z)) => Cytidine monophosphate + Hydrogen Ion + CL(14:1(9Z)/15:0/20:1(11Z)/23:1(9Z)); enzyme: Cardiolipin synthase (CRD1)
5. CL(14:1(9Z)/15:0/20:1(11Z)/23:1(9Z)) => 1-MLCL(0:0/16:0/16:0/16:0); enzyme: Cld1p (N1P9W4)
6. 2-MLCL(16:0/16:0/16:0/0:0) => CL(14:1(9Z)/15:0/20:1(11Z)/23:1(9Z)); enzyme: Taz1p (N1NWI7)

Proteins
Probable 1-acyl-sn-glycerol-3-phosphate acyltransferase (SLC1, YDL052C, P33333); Glycerol-3-phosphate O-acyltransferase 1 (GPT1, YBL011W, P32784); Glycerol-3-phosphate O-acyltransferase 2 (GPT2, YKR067W, P36148); Lysophospholipid acyltransferase (ALE1, YOR175C, Q08548); CDP-diacylglycerol--glycerol-3-phosphate 3-phosphatidyltransferase (PGS1, YCL004W, P25578); Phosphatidate cytidylyltransferase (CDS1, YBR029C, P38221); Cardiolipin synthase (CRD1, YDL142C, Q07560); Lipase 5 (TGL5, YOR081C, Q12043); Lipase 4 (TGL4, YKR089C, P36165); Phosphatidylglycerophosphatase GEP4, mitochondrial (GEP4, YHR100C, P38812); Taz1p (N1NWI7); Cld1p (N1P9W4); Mitochondrial distribution and morphology protein 35 (MDM35, YKL053C-A, O60200); Mitochondrial distribution and morphology protein 10 (MDM10, YAL010C, P18409); Maintenance of mitochondrial morphology protein 1 (MMM1, YLL006W, P41800); Mitochondrial distribution and morphology protein 34 (MDM34, YGL219C, P53083); Phosphatidate cytidylyltransferase, mitochondrial (TAM41, YGR046W, P53230); Protein UPS1, mitochondrial (UPS1, YLR193C, Q05776); Lysophosphatidic acid:oleoyl-CoA acyltransferase 1 (LOA1, YPR139C, Q06508); Mitochondrial distribution and morphology protein 12 (MDM12, YOL009C, Q92328)

Metabolites
Coenzyme A; Glycerol 3-phosphate; Pyrophosphate; LPA(16:0/0:0); Cytidine triphosphate; Palmityl-CoA; Dihydroxyacetone phosphate; Cytidine monophosphate; NADPH; NADP; hexadec-2-enoyl-CoA; palmitoyl-CoA; hydron; water; phosphate; PA(16:0/16:1(9Z)); CL(14:1(9Z)/15:0/20:1(11Z)/23:1(9Z)); 1-MLCL(0:0/16:0/16:0/16:0); 2-MLCL(16:0/16:0/16:0/0:0); CDP-DG(14:1(9Z)/15:0); CDP-DG(20:1(11Z)/23:1(9Z)); PA(14:1(9Z)/15:0); PGP(16:0/16:0); PG(16:0/16:0); Glycerone phosphate